AGORA2 Pseudomonas stutzeri SDM LAC: Sulfur metabolism
Organism: Pseudomonas stutzeri SDM LAC
6 reactions and 9 genes.
Reactions are grouped by the subsystem they have in other AGORA2 strains.

reaction | equation | compartment | EC | gene rule | PMID
APSRmq: Adenosine phosphosulfate reductase (Menaquinol) | Menaquinol 8 + Phosphoadenosine phosphosulfate → 2 proton + Menaquinone 8 + adenosine 3,5-bismonophosphate(4-) + Sulfite | cytoplasm | 1.8.4.8 | 1109445.3.490_12.peg | -
SULRi: sulfite reductase (NADPH2) | 5 proton + 3 Nicotinamide adenine dinucleotide phosphate - reduced + Sulfite → 3 Water + Hydrogen sulfide + 3 Nicotinamide adenine dinucleotide phosphate | cytoplasm | 1.8.1.2 | 1109445.3.216_14.peg | -
THSFST: Thiosulfate Sulfurtransferase | hydrogen cyanide + thiosulfate(2-) ⇌ proton + Sulfite + thiocyanate | cytoplasm | 2.8.1.1 | PSTU_RS0115740 | -
SADT2: Sulfate adenyltransferase | ATP + GTP + Water + sulfate → 5-adenylyl sulfate(2-) + GDP + hydrogenphosphate + Diphosphate | cytoplasm | 2.7.7.4 | PSTU_RS0119135 and PSTU_RS0119140 | -
PAAMOR: AMP,sulfite:thioredoxin-disulfide oxidoreductase(adenosine-5-phosphosulfate-forming) | Water + Phosphoadenosine phosphosulfate + Reduced thioredoxin → AMP + 2 proton + hydrogenphosphate + Sulfite + Oxidized thioredoxin | cytoplasm | 1.8.4.10 | PSTU_RS0102480 and PSTU_RS0102480 | -
TRDRr: Thioredoxin reductase (EC 1.8.1.9) | proton + Nicotinamide adenine dinucleotide phosphate - reduced + Oxidized thioredoxin ⇌ Nicotinamide adenine dinucleotide phosphate + Reduced thioredoxin | cytoplasm | 1.8.1.9 | PSTU_RS0102665 or PSTU_RS0107515 or PSTU_RS0113910 | -

Genes: 1109445.3.490_12.peg, PSTU_RS0102480, PSTU_RS0119135, PSTU_RS0119140, 1109445.3.216_14.peg, PSTU_RS0115740, PSTU_RS0102665, PSTU_RS0107515, PSTU_RS0113910